Nicotinate and nicotinamide metabolism in Staphylococcus epidermidis
Subsystem of 1282.4634 (emmamglass/PATHGENN), a genome-scale metabolic model of Staphylococcus epidermidis. It holds 15 reactions and 17 genes.
The model file names no subsystems; reactions are grouped by the subsystem or pathway that their identifiers have in BiGG, VMH, KEGG or MetaCyc, so a group may be only a fragment of its pathway.
The model names genes by KEGG entries, such as dao:Desac_2617. These are probably homologs, not this organism's own genes.

reaction | equation | compartment | EC | gene rule | PMID
rxn38181_c: NAD diphosphatase | H2O + NAD → AMP + 2 H+ + Nicotinamide ribonucleotide | cytosol | 3.6.1.22, 3.6.1.9 | dao:Desac_2617 or fbu:UJ101_01611 | -
rxn35311_c: Atp:Nicotinamide-Nucleotide Adenylyltransferase, Nucleus | Nicotinamide ribonucleotide + ATP ⇌ NAD + PPi | cytosol | 2.7.7.1, 2.7.7.18 | ser:SERP1161 or clt:CM240_1495 or smf:Smon_0517 or mul:MUL_3692 | -
rxn30860_c: Nicotinamide ribonucleotide phosphohydrolase | H2O + Nicotinamide ribonucleotide ⇌ Phosphate + N-Ribosylnicotinamide | cytosol | 3.1.3.5 | sff:FOB90_10370 or cpip:CJF12_05395 | -
rxn15165_c: N-ribosylnicotinamide ribohydrolase | N-Ribosylnicotinamide + H2O → Nicotinamide + beta-D-Ribofuranose + H+ | cytosol | 3.2.2.-, 3.2.2.1 | ser:SERP1865 or ppe:PEPE_0161 | -
rxn01646_c: N-Ribosylnicotinamide:orthophosphate ribosyltransferase | Phosphate + N-Ribosylnicotinamide ⇌ H+ + Nicotinamide + Ribose 1-phosphate | cytosol | 2.4.2.1 | sep:SE1737 | -
rxn38280_c: Nicotinamidase | H2O + Nicotinamide ⇌ NH3 + Niacin | cytosol | 3.5.1.19, 3.5.1.4 | dku:Desku_1472 | -
rxn01647_c: Nicotinate D-ribonucleoside:orthophosphate ribosyltransferase | Nicotinate D-ribonucleoside + Phosphate ⇌ Niacin + H+ + Ribose 1-phosphate | cytosol | 2.4.2.1 | sep:SE1737 | -
rxn31946_c: Nicotinate Phosphoribosyltransferase | PPi + Nicotinate ribonucleotide ⇌ PRPP + Niacin | cytosol | 2.4.2.11 | aaxa:NCTC10138_01451 or sep:SE1597 | -
rxn01671_c: ATP:N-ribosylnicotinamide 5'-phosphotransferase | ATP + N-Ribosylnicotinamide ⇌ ADP + H+ + Nicotinamide ribonucleotide | cytosol | 2.7.1.22 | smf:Smon_0517 | -
rxn01669_c: Nicotinamide-D-ribonucleotide amidohydrolase | H2O + Nicotinamide ribonucleotide ⇌ NH3 + Nicotinate ribonucleotide | cytosol | 3.5.1.42 | seps:DP17_2290 | -
rxn35310_c: Atp:Nicotinamide-Nucleotide Adenylyltransferase, Nucleus | Nicotinate ribonucleotide + ATP → Deamido-NAD + PPi | cytosol | 2.7.7.1, 2.7.7.18 | ser:SERP1161 or clt:CM240_1495 or smf:Smon_0517 or mul:MUL_3692 | -
rxn02154_c: Deamino-NAD+ nucleotidohydrolase | H2O + Deamido-NAD ⇌ AMP + 2 H+ + Nicotinate ribonucleotide | cytosol | 3.6.1.22, 3.6.1.9 | dao:Desac_2617 or fbu:UJ101_01611 | -
rxn02400_c: Nicotinate D-ribonucleotide phosphohydrolase | H2O + Nicotinate ribonucleotide → Phosphate + Nicotinate D-ribonucleoside | cytosol | 3.1.3.5 | sff:FOB90_10370 or cpip:CJF12_05395 | -
rxn32216_c: Nad(+) Synthetase | ATP + NH3 + Deamido-NAD → NAD + PPi + AMP + 2 H+ | cytosol | 6.3.1.5, 6.3.5.1 | sep:SE1596 | -
rxn38696_c: Rxnbwi-19.X | ATP + NAD ⇌ NADP + ADP + H+ | cytosol | 2.7.1.23 | ser:SERP0587 | -

Genes: ser:SERP1865, ppe:PEPE_0161, sep:SE1737, ser:SERP1161, clt:CM240_1495, smf:Smon_0517, mul:MUL_3692, sff:FOB90_10370, cpip:CJF12_05395, seps:DP17_2290, aaxa:NCTC10138_01451, sep:SE1597, dku:Desku_1472, dao:Desac_2617, fbu:UJ101_01611, sep:SE1596, ser:SERP0587